Cardiolipin Biosynthesis CL(i-13:0/18:2(9Z,11Z)/i-20:0/a-25:0) (SMP0055195, PW056103)

Organism: Homo sapiens
Category: Disease

Description:
Cardiolipin (CL) is an important component of the inner mitochondrial membrane where it constitutes about 20% of the total lipid composition. It is essential for the optimal function of numerous enzymes that are involved in mitochondrial energy metabolism. (Wikipedia) Cardiolipin biosynthesis occurs mainly in the mitochondria, but there also exists an alternative synthesis route for CDP-diacylglycerol that takes place in the endoplasmic reticulum. This second route may supplement this pathway. All membrane-localized enzymes are coloured dark green in the image. First, dihydroxyacetone phosphate (or glycerone phosphate) from glycolysis is used by the cytosolic enzyme glycerol-3-phosphate dehydrogenase [NAD(+)] to synthesize sn-glycerol 3-phosphate. Second, the mitochondrial outer membrane enzyme glycerol-3-phosphate acyltransferase esterifies an acyl-group to the sn-1 position of sn-glycerol 3-phosphate to form 1-acyl-sn-glycerol 3-phosphate (lysophosphatidic acid or LPA). Third, the enzyme 1-acyl-sn-glycerol-3-phosphate acyltransferase converts LPA into phosphatidic acid (PA or 1,2-diacyl-sn-glycerol 3-phosphate) by esterifying an acyl-group to the sn-2 position of the glycerol backbone. PA is then transferred to the inner mitochondrial membrane to continue cardiolipin synthesis. Fourth, magnesium-dependent phosphatidate cytidylyltransferase catalyzes the conversion of PA into CDP-diacylglycerol. Fifth, CDP-diacylglycerol--glycerol-3-phosphate 3-phosphatidyltransferase synthesizes phosphatidylglycerophosphate (PGP). Sixth, phosphatidylglycerophosphatase and protein-tyrosine phosphatase dephosphorylates PGP to form phosphatidylglycerol (PG). Last, cardiolipin synthase catalyzes the synthesis of cardiolipin by transferring a phosphatidyl group from a second CDP-diacylglycerol to PG. It requires a divalent metal cation cofactor. Newly synthesized cardiolipins undergo remodeling, a process carried out by the enzyme tafazzin. A mutated tafazzin gene disrupts this post-synthetic remodeling and causes Barth syndrome (BTHS), an X-linked human disease (PMID: 16973164). BTHS patients seem to lack acyl specificity and consequently, many potential cardiolipin species can exist (PMID: 16226238).

Steps:
1. NADH + Dihydroxyacetone phosphate + Hydrogen Ion => NAD + Glycerol 3-phosphate; catalysed by Glycerol-3-phosphate dehydrogenase [NAD(+)], cytoplasmic (GPD1)
2. Isotridecanoyl-CoA + Glycerol 3-phosphate => Coenzyme A + LPA(i-13:0/0:0); catalysed by Glycerol-3-phosphate acyltransferase 1, mitochondrial (GPAM)
3. LPA(i-13:0/0:0) + (9Z,11Z)-Octadecadienoyl-CoA => PA(i-13:0/18:2(9Z,11Z)) + Coenzyme A; catalysed by 1-acyl-sn-glycerol-3-phosphate acyltransferase epsilon (AGPAT5)
4. PA(i-13:0/18:2(9Z,11Z)) + Cytidine triphosphate => CDP-DG(i-13:0/18:2(9Z,11Z)) + Pyrophosphate; catalysed by Phosphatidate cytidylyltransferase 2 (CDS2); EC 2.7.7.41
5. CDP-DG(i-13:0/18:2(9Z,11Z)) + Glycerol 3-phosphate => Cytidine monophosphate + PGP(i-13:0/18:2(9Z,11Z)); catalysed by CDP-diacylglycerol--glycerol-3-phosphate 3-phosphatidyltransferase, mitochondrial (PGS1); EC 2.7.8.5
6. Water + PGP(i-13:0/18:2(9Z,11Z)) => PG(i-13:0/18:2(9Z,11Z)) + Phosphate; catalysed by Phosphatidylglycerophosphatase and protein-tyrosine phosphatase 1 (PTPMT1)
7. PG(i-13:0/18:2(9Z,11Z)) + CDP-DG(i-20:0/a-25:0) => CL(i-13:0/18:2(9Z,11Z)/i-20:0/a-25:0) + Cytidine monophosphate; catalysed by Cardiolipin synthase (CRLS1)

Linked pathways:
Glycolysis via Dihydroxyacetone phosphate

Proteins:
Phosphatidate cytidylyltransferase 2 (CDS2, O95674); Cardiolipin synthase (CRLS1, Q9UJA2); CDP-diacylglycerol--glycerol-3-phosphate 3-phosphatidyltransferase, mitochondrial (PGS1, Q32NB8); Glycerol-3-phosphate acyltransferase 1, mitochondrial (GPAM, Q9HCL2); Glycerol-3-phosphate dehydrogenase [NAD(+)], cytoplasmic (GPD1, P21695); Phosphatidylglycerophosphatase and protein-tyrosine phosphatase 1 (PTPMT1, Q8WUK0); 1-acyl-sn-glycerol-3-phosphate acyltransferase epsilon (AGPAT5, Q9NUQ2)

Metabolites:
(9Z,11Z)-Octadecadienoyl-CoA; CDP-DG(i-13:0/18:2(9Z,11Z)); CDP-DG(i-20:0/a-25:0); CL(i-13:0/18:2(9Z,11Z)/i-20:0/a-25:0); Coenzyme A; Cytidine monophosphate; Cytidine triphosphate; Dihydroxyacetone phosphate; Glycerol 3-phosphate; Hydrogen Ion; Isotridecanoyl-CoA; LPA(i-13:0/0:0); NAD; NADH; PA(i-13:0/18:2(9Z,11Z)); PG(i-13:0/18:2(9Z,11Z)); PGP(i-13:0/18:2(9Z,11Z)); Phosphate; Pyrophosphate; Water

References:
PMID 16678169, PMID 21173190, PMID 22409430, PMID 18238778, PMID 16460752, PMID 24549054, PMID 7772607, PMID 14702039, PMID 17974005